# D-Amino acid metabolism - Sphingobacterium sp. 21
KEGG pathway shg00470
Organism: Sphingobacterium sp. 21 (Prokaryotes > Bacteria > Bacteroidota > Sphingobacterium)
Derived from the reference map by orthology, which does not show that the pathway is active here.
Class: Metabolism > Metabolism of other amino acids

Hydroxyproline degradation, trans-4-hydroxy-L-proline => 2-oxoglutarate (module M00948, partly present):
1) Hydroxyproline <=> cis-4-Hydroxy-D-proline (R03296, EC 5.1.1.8). Catalysed by 4-hydroxyproline epimerase: Sph21_0988.
2) cis-4-Hydroxy-D-proline => 1-Pyrroline-4-hydroxy-2-carboxylate. Reaction R11428. No gene is listed for this step.
3) 1-Pyrroline-4-hydroxy-2-carboxylate => 2,5-Dioxopentanoate. 1-Pyrroline-4-hydroxy-2-carboxylate + H2O <=> 2,5-Dioxopentanoate + Ammonia (R02280, EC 3.5.4.22). Catalysed by 1-pyrroline-4-hydroxy-2-carboxylate deaminase: Sph21_0990.
4) 2,5-Dioxopentanoate => 2-Oxoglutarate. 2,5-Dioxopentanoate + NADP+ + H2O <=> 2-Oxoglutarate + NADPH + H+ (R00264, EC 1.2.1.26). Catalysed by 2,5-dioxopentanoate dehydrogenase: Sph21_0989, Sph21_2641.

Further reactions:
- L-Alanine <=> D-Alanine (R00401, EC 5.1.1.1). Catalysed by Alr-MurF fusion protein: Sph21_4678.
- D-Alanine => D-Alanyl-D-alanine. ATP + 2 D-Alanine <=> ADP + Orthophosphate + D-Alanyl-D-alanine (R01150, EC 6.3.2.4). Catalysed by D-alanine-D-alanine ligase: Sph21_3074.
- D-Glutamate => UDP-N-acetylmuramoyl-L-alanyl-D-glutamate. ATP + UDP-N-acetylmuramoyl-L-alanine + D-Glutamate <=> ADP + Orthophosphate + UDP-N-acetylmuramoyl-L-alanyl-D-glutamate (R02783, EC 6.3.2.9). Catalysed by UDP-N-acetylmuramoylalanine--D-glutamate ligase: Sph21_0058.
- N-Acetyl-D-glutamate <=> N-Acetyl-L-glutamate (R13097, EC 5.1.1.25). Catalysed by L-Ala-D/L-Glu epimerase / N-acetyl-D-glutamate racemase: Sph21_3252, Sph21_3543.
- L-Glutamate <=> D-Glutamate (R00260, EC 5.1.1.3). Catalysed by glutamate racemase: Sph21_3157.
- D-Phenylalanine => Phenylpyruvate. D-Phenylalanine + H2O + Quinone <=> Phenylpyruvate + Ammonia + Hydroquinone (R01374, EC 1.4.5.1). Catalysed by D-amino-acid dehydrogenase: Sph21_0987.
- LL-2,6-Diaminoheptanedioate <=> meso-2,6-Diaminoheptanedioate (R02735, EC 5.1.1.7). Catalysed by diaminopimelate epimerase: Sph21_1106.
- meso-2,6-Diaminoheptanedioate => L-Lysine. meso-2,6-Diaminoheptanedioate <=> L-Lysine + CO2 (R00451, EC 4.1.1.20). Catalysed by diaminopimelate decarboxylase: Sph21_3172.
